SRR9206137.asm1 (Gibbons-Lab/2021_microbiome_course_data): TCA cycle
Organism: an organism or community that the file does not name
5 reactions and 10 genes.
The model file names no subsystems; reactions are grouped by the subsystem or pathway that their identifiers have in BiGG, VMH, KEGG or MetaCyc, so a group may be only a fragment of its pathway.

- Fumarate + Menaquinol 6 -> Menaquinone 6 + Succinate in the cytosol. FRD5 (EC 1.3.99.1), no gene assigned.
- 2-Oxoglutarate + Coenzyme A + Oxidized ferredoxin -> H+ + CO2 + Reduced ferredoxin + Succinyl-CoA in the cytosol. 2-oxoglutarate synthase (rev) (EC 1.2.7.3), encoded by k141_25_119 and k141_25_120.
- ATP + Bicarbonate + Pyruvate -> ADP + H+ + Oxaloacetate + Phosphate in the cytosol. Pyruvate carboxylase (EC 6.4.1.1), encoded by k141_148_26 or k141_65_100 or k141_7_187 or k141_87_15 or k141_87_16 or (k141_7_187 and k141_87_15).
- Dihydrolipoamide + Nicotinamide adenine dinucleotide -> H+ + Lipoamide + Nicotinamide adenine dinucleotide - reduced in the cytosol. Pyruvate dehydrogenase (dihydrolipoamide dehydrogenase) reversible (EC 1.8.1.4), encoded by k141_100_86 or k141_47_75 or k141_73_25.
- 2-Oxoglutarate + H+ + Lipoamide <-> CO2 + S Succinyldihydrolipoamide in the cytosol. Oxoglutarate dehydrogenase (lipoamide) (EC 1.2.4.2), no gene assigned.

Genes: k141_25_119, k141_25_120, k141_148_26, k141_65_100, k141_7_187, k141_87_15, k141_87_16, k141_100_86, k141_47_75, k141_73_25